Penicillin and cephalosporin biosynthesis in Niastella koreensis (strain DSM 17620 / KACC 11465 / GR20-10)
Subsystem of Path2Models BMID000000140932, a genome-scale metabolic model of Niastella koreensis (strain DSM 17620 / KACC 11465 / GR20-10). It holds 3 reactions and 3 genes.
The model assigns no subsystems; reactions are grouped by the KEGG pathway of their KEGG reaction, so a group may be only a fragment of its pathway. Arrows are two-way because the pipeline did not curate directions.

1. Penicillin amidohydrolase (MNXR56509_i), EC 3.5.1.11
   H2O + penicillin <=> 6-aminopenicillanic acid zwitterion + fatty acid anion  (intracellular)
   Genes: Niako_1539

2. (7R)-7-(4-carboxybutanamido)cephalosporanate amidohydrolase (MNXR8643_i), EC 3.5.1.93
   H2O + (7R)-7-(4-carboxylatobutanamido)cephalosporanate <=> glutarate(2-) + (7R)-7-aminocephalosporanate  (intracellular)
   Genes: MetaCyc_GHC3_6526_MONOMER

3. R04147 (MNXR15573_i), EC 5.1.1.17
   isopenicillin N(1-) <=> penicillin N(1-)  (intracellular)
   Genes: MetaCyc_GHC3_5002_MONOMER